Propanoate metabolism in Sarcina nov ERR1022421
Subsystem of AGORA2 Sarcina nov ERR1022421, a genome-scale metabolic model of Sarcina nov ERR1022421, version 2.01. It holds 5 reactions and 18 genes.

reaction | equation | compartment | EC | gene rule | PMID
S Propane 1 2 diol dehydratase | (S)-propane-1,2-diol → H2O + Propanal | cytosol | 4.2.1.28 | ERR1022421.contigs.RAST.CDS.6475 or ERR1022421.contigs.RAST.CDS.6473 or ERR1022421.contigs.RAST.CDS.6474 | -
Acetoacetyl Coenzyme A:Acetate Coa-Transferase | Acetoacetate + ATP + CoA → Acetoacetyl-CoA + AMP + Diphosphate | cytosol | 6.2.1.16 | (ERR1022421.contigs.RAST.CDS.3099 or ERR1022421.contigs.RAST.CDS.1545 or ERR1022421.contigs.RAST.CDS.1529 or ERR1022421.contigs.RAST.CDS.2002) and unknown gene | -
2-Oxobutanoate formate lyase | 2-Oxobutanoate + CoA → Formate + Propanoyl-CoA | cytosol | 2.3.1.54 | ERR1022421.contigs.RAST.CDS.4708 or ERR1022421.contigs.RAST.CDS.5654 or ERR1022421.contigs.RAST.CDS.2279 or ERR1022421.contigs.RAST.CDS.5271 or ERR1022421.contigs.RAST.CDS.222 or ERR1022421.contigs.RAST.CDS.1417 | -
Phosphate acetyltransferase | phosphate + Propanoyl-CoA → CoA + Propanoyl phosphate | cytosol | 2.3.1.8 | ERR1022421.contigs.RAST.CDS.1930 or ERR1022421.contigs.RAST.CDS.6079 | -
Propionate kinase | ADP + Propanoyl phosphate ⇌ ATP + Propionate | cytosol | 2.7.2.1 | ERR1022421.contigs.RAST.CDS.5046 or ERR1022421.contigs.RAST.CDS.6078 or ERR1022421.contigs.RAST.CDS.5819 | -

Genes: ERR1022421.contigs.RAST.CDS.6475, ERR1022421.contigs.RAST.CDS.6473, ERR1022421.contigs.RAST.CDS.6474, ERR1022421.contigs.RAST.CDS.3099, ERR1022421.contigs.RAST.CDS.1545, ERR1022421.contigs.RAST.CDS.1529, ERR1022421.contigs.RAST.CDS.2002, ERR1022421.contigs.RAST.CDS.4708, ERR1022421.contigs.RAST.CDS.5654, ERR1022421.contigs.RAST.CDS.2279, ERR1022421.contigs.RAST.CDS.5271, ERR1022421.contigs.RAST.CDS.222, ERR1022421.contigs.RAST.CDS.1417, ERR1022421.contigs.RAST.CDS.5046, ERR1022421.contigs.RAST.CDS.6078, ERR1022421.contigs.RAST.CDS.5819, ERR1022421.contigs.RAST.CDS.1930, ERR1022421.contigs.RAST.CDS.6079